# 2-Oxocarboxylic acid metabolism - Muribaculum intestinale
KEGG pathway pary01210
Organism: Muribaculum intestinale (Prokaryotes > Bacteria > Bacteroidota > Muribaculum)
The steps and any description are KEGG's general ones. This genome's genes are matched to them by orthology.
Class: Pathway map

2-Oxocarboxylic acids, also called 2-oxo acids and alpha-keto acids, are the most elementary set of metabolites that includes pyruvate (2-oxopropanoate), 2-oxobutanoate, oxaloacetate (2-oxosuccinate) and 2-oxoglutarate. This diagram illustrates the architecture of chain extension and modification reaction modules for 2-oxocarboxylic acids. The chain extension module RM001 is a tricarboxylic pathway where acetyl-CoA derived carbon is used to extend the chain length by one. The chain modification modules RM002 (including RM032) and RM033, together with a reductive amination step (RC00006 or RC00036), generate basic and branched-chain amino acids, respectively. The modification module RM030 is used in the biosynthesis of glucosinolates, a class of plant secondary metabolites, for conversion to oxime followed by addition of thio-glucose moiety. Furthermore, the chain extension from 2-oxoadipate to 2-oxosuberate is followed by coenzyme B biosynthesis in methonogenic archaea.

Valine/isoleucine biosynthesis, pyruvate => valine / 2-oxobutanoate => isoleucine (module M00019, complete in this genome):
1) Pyruvate => (S)-2-Acetolactate. (S)-2-Acetolactate + CO2 <=> 2 Pyruvate (R00226, EC 2.2.1.6). Catalysed by acetolactate synthase I/II/III large subunit: A4V02_12625; acetolactate synthase I/III small subunit: A4V02_12630.
2) (S)-2-Acetolactate <=> 3-Hydroxy-3-methyl-2-oxobutanoic acid (R05071, EC 1.1.1.86). Catalysed by ketol-acid reductoisomerase: A4V02_12640.
3) 3-Hydroxy-3-methyl-2-oxobutanoic acid => (R)-2,3-Dihydroxy-3-methylbutanoate. (R)-2,3-Dihydroxy-3-methylbutanoate + NADP+ <=> 3-Hydroxy-3-methyl-2-oxobutanoic acid + NADPH + H+ (R04440, EC 1.1.1.86). Catalysed by ketol-acid reductoisomerase: A4V02_12640.
* Alternative to steps 2-3: (S)-2-Acetolactate => (R)-2,3-Dihydroxy-3-methylbutanoate. (R)-2,3-Dihydroxy-3-methylbutanoate + NADP+ <=> (S)-2-Acetolactate + NADPH + H+ (R04439, EC 1.1.1.86). Catalysed by ketol-acid reductoisomerase: A4V02_12640.
4) (R)-2,3-Dihydroxy-3-methylbutanoate => 3-Methyl-2-oxobutanoic acid. (R)-2,3-Dihydroxy-3-methylbutanoate <=> 3-Methyl-2-oxobutanoic acid + H2O (R04441, EC 4.2.1.9). Catalysed by dihydroxy-acid dehydratase: A4V02_12620.
5) 3-Methyl-2-oxobutanoic acid <=> L-Valine. L-Valine + 2-Oxoglutarate <=> 3-Methyl-2-oxobutanoic acid + L-Glutamate (R01214, EC 2.6.1.42). Catalysed by branched-chain amino acid aminotransferase: A4V02_12055.
6) New starting compound: 2-Oxobutanoate => (S)-2-Aceto-2-hydroxybutanoate. Pyruvate + 2-Oxobutanoate <=> (S)-2-Aceto-2-hydroxybutanoate + CO2 (R08648, EC 2.2.1.6). Catalysed by acetolactate synthase I/II/III large subunit: A4V02_12625; acetolactate synthase I/III small subunit: A4V02_12630.
7) (S)-2-Aceto-2-hydroxybutanoate <=> (R)-3-Hydroxy-3-methyl-2-oxopentanoate (R05069, EC 1.1.1.86). Catalysed by ketol-acid reductoisomerase: A4V02_12640.
8) (R)-3-Hydroxy-3-methyl-2-oxopentanoate => (R)-2,3-Dihydroxy-3-methylpentanoate. (R)-2,3-Dihydroxy-3-methylpentanoate + NADP+ <=> (R)-3-Hydroxy-3-methyl-2-oxopentanoate + NADPH + H+ (R05068, EC 1.1.1.86). Catalysed by ketol-acid reductoisomerase: A4V02_12640.
9) (R)-2,3-Dihydroxy-3-methylpentanoate => (S)-3-Methyl-2-oxopentanoic acid. (R)-2,3-Dihydroxy-3-methylpentanoate <=> (S)-3-Methyl-2-oxopentanoic acid + H2O (R05070, EC 4.2.1.9). Catalysed by dihydroxy-acid dehydratase: A4V02_12620.
10) (S)-3-Methyl-2-oxopentanoic acid <=> L-Isoleucine. L-Isoleucine + 2-Oxoglutarate <=> (S)-3-Methyl-2-oxopentanoic acid + L-Glutamate (R02199, EC 2.6.1.42). Catalysed by branched-chain amino acid aminotransferase: A4V02_12055.

Leucine biosynthesis, 2-oxoisovalerate => 2-oxoisocaproate (module M00432, complete in this genome):
1) 3-Methyl-2-oxobutanoic acid + Acetyl-CoA => alpha-Isopropylmalate. alpha-Isopropylmalate + CoA <=> Acetyl-CoA + 3-Methyl-2-oxobutanoic acid + H2O (R01213, EC 2.3.3.13). Catalysed by 2-isopropylmalate synthase: A4V02_04215.
2) alpha-Isopropylmalate => (2R,3S)-3-Isopropylmalate. alpha-Isopropylmalate <=> 2-Isopropylmaleate + H2O (R03968, EC 4.2.1.33). Catalysed by 3-isopropylmalate/(R)-2-methylmalate dehydratase large subunit: A4V02_04220; 3-isopropylmalate/(R)-2-methylmalate dehydratase small subunit: A4V02_04225. Then: (2R,3S)-3-Isopropylmalate <=> 2-Isopropylmaleate + H2O (R04001, EC 4.2.1.33). Catalysed by 3-isopropylmalate/(R)-2-methylmalate dehydratase large subunit: A4V02_04220; 3-isopropylmalate/(R)-2-methylmalate dehydratase small subunit: A4V02_04225.
3) (2R,3S)-3-Isopropylmalate => 4-Methyl-2-oxopentanoate. (2R,3S)-3-Isopropylmalate + NAD+ <=> (2S)-2-Isopropyl-3-oxosuccinate + NADH + H+ (R04426, EC 1.1.1.85). Catalysed by 3-isopropylmalate dehydrogenase: A4V02_04230. Then: 4-Methyl-2-oxopentanoate + CO2 <=> (2S)-2-Isopropyl-3-oxosuccinate (R01652). Non-enzymatic.

Pyruvate oxidation, pyruvate => acetyl-CoA (module M00307, complete in this genome):
1) Pyruvate + Thiamin diphosphate => 2-(alpha-Hydroxyethyl)thiamine diphosphate. Pyruvate + Thiamin diphosphate <=> 2-(alpha-Hydroxyethyl)thiamine diphosphate + CO2 (R00014, EC 2.2.1.6). Catalysed by acetolactate synthase I/II/III large subunit: A4V02_12625; acetolactate synthase I/III small subunit: A4V02_12630.
2) 2-(alpha-Hydroxyethyl)thiamine diphosphate + Enzyme N6-(lipoyl)lysine => [Dihydrolipoyllysine-residue acetyltransferase] S-acetyldihydrolipoyllysine + Thiamin diphosphate. Reaction R03270. No gene is listed for this step.
3) [Dihydrolipoyllysine-residue acetyltransferase] S-acetyldihydrolipoyllysine => Acetyl-CoA + Enzyme N6-(dihydrolipoyl)lysine. Reaction R02569. No gene is listed for this step.
* Alternative to steps 1-3: Pyruvate => Acetyl-CoA. Pyruvate + CoA + NAD+ <=> Acetyl-CoA + CO2 + NADH + H+ (R00209, EC 1.2.1.104). Catalysed by dihydrolipoyl dehydrogenase: A4V02_05870. Alternatively: 2 Reduced ferredoxin + Acetyl-CoA + CO2 + 2 H+ <=> 2 Oxidized ferredoxin + Pyruvate + CoA (R01196, EC 1.2.7.1, 1.2.7.11). Catalysed by 2-oxoglutarate/2-oxoacid ferredoxin oxidoreductase subunit alpha: A4V02_02515, A4V02_04890; 2-oxoglutarate/2-oxoacid ferredoxin oxidoreductase subunit beta: A4V02_02510, A4V02_04895; pyruvate-ferredoxin/flavodoxin oxidoreductase: A4V02_00355. Alternatively: Pyruvate + CoA + Oxidized flavodoxin <=> Acetyl-CoA + CO2 + Reduced flavodoxin (R10866, EC 1.2.8.1). Catalysed by pyruvate-ferredoxin/flavodoxin oxidoreductase: A4V02_00355.
4) Enzyme N6-(dihydrolipoyl)lysine => Enzyme N6-(lipoyl)lysine. Enzyme N6-(dihydrolipoyl)lysine + NAD+ <=> Enzyme N6-(lipoyl)lysine + NADH + H+ (R07618, EC 1.8.1.4). Catalysed by dihydrolipoyl dehydrogenase: A4V02_05870.

Ornithine biosynthesis, glutamate => ornithine (module M00028, partly present):
1) L-Glutamate => N-Acetyl-L-glutamate. Reaction R00259. No gene is listed for this step.
2) N-Acetyl-L-glutamate => N-Acetyl-L-glutamate 5-phosphate. ATP + N-Acetyl-L-glutamate <=> ADP + N-Acetyl-L-glutamate 5-phosphate (R02649, EC 2.7.2.8). Catalysed by acetylglutamate kinase: A4V02_00135.
3) N-Acetyl-L-glutamate 5-phosphate => N-Acetyl-L-glutamate 5-semialdehyde. N-Acetyl-L-glutamate 5-semialdehyde + Orthophosphate + NADP+ <=> N-Acetyl-L-glutamate 5-phosphate + NADPH + H+ (R03443, EC 1.2.1.38). Catalysed by N-acetyl-gamma-glutamyl-phosphate reductase: A4V02_12345.
4) N-Acetyl-L-glutamate 5-semialdehyde => N-Acetylornithine. N-Acetylornithine + 2-Oxoglutarate <=> N-Acetyl-L-glutamate 5-semialdehyde + L-Glutamate (R02283, EC 2.6.1.11). Catalysed by acetylornithine/N-succinyldiaminopimelate aminotransferase: A4V02_12340.
5) N-Acetylornithine => L-Ornithine. N-Acetylornithine + H2O <=> Acetate + L-Ornithine (R00669, EC 3.5.1.16). Catalysed by acetylornithine deacetylase: A4V02_09880.

Isoleucine biosynthesis, pyruvate => 2-oxobutanoate (module M00535, partly present):
1) Pyruvate => (R)-2-Methylmalate. Reaction R07399. No gene is listed for this step.
2) (R)-2-Methylmalate => 2-Methylmaleate. (R)-2-Methylmalate <=> 2-Methylmaleate + H2O (R03896, EC 4.2.1.35). Catalysed by 3-isopropylmalate/(R)-2-methylmalate dehydratase large subunit: A4V02_04220; 3-isopropylmalate/(R)-2-methylmalate dehydratase small subunit: A4V02_04225.
3) 2-Methylmaleate => D-erythro-3-Methylmalate. 2-Methylmaleate + H2O <=> D-erythro-3-Methylmalate (R03898, EC 4.2.1.35). Catalysed by 3-isopropylmalate/(R)-2-methylmalate dehydratase large subunit: A4V02_04220; 3-isopropylmalate/(R)-2-methylmalate dehydratase small subunit: A4V02_04225.
4) D-erythro-3-Methylmalate => 2-Oxobutanoate. 2-Oxobutanoate + CO2 + NADH + H+ <=> D-erythro-3-Methylmalate + NAD+ (R00994, EC 1.1.1.85). Catalysed by 3-isopropylmalate dehydrogenase: A4V02_04230.

Further reactions:
* L-Aspartate => 4-Phospho-L-aspartate. ATP + L-Aspartate <=> ADP + 4-Phospho-L-aspartate (R00480, EC 2.7.2.4). Catalysed by aspartate kinase: A4V02_05205.
* 4-Phospho-L-aspartate => L-Aspartate 4-semialdehyde. L-Aspartate 4-semialdehyde + Orthophosphate + NADP+ <=> 4-Phospho-L-aspartate + NADPH + H+ (R02291, EC 1.2.1.11). Catalysed by aspartate-semialdehyde dehydrogenase: A4V02_12990.
* Links 2-Oxoglutarate + L-Phenylalanine and L-Glutamate + Phenylpyruvate. L-Phenylalanine + 2-Oxoglutarate <=> Phenylpyruvate + L-Glutamate (R00694, EC 2.6.1.1). Catalysed by aspartate aminotransferase: A4V02_04875, A4V02_06575.
* Links 2-Oxoglutarate + L-Tyrosine and L-Glutamate + 3-(4-Hydroxyphenyl)pyruvate. L-Tyrosine + 2-Oxoglutarate <=> 3-(4-Hydroxyphenyl)pyruvate + L-Glutamate (R00734, EC 2.6.1.1). Catalysed by aspartate aminotransferase: A4V02_04875, A4V02_06575.
* 2-Oxoglutarate => Succinyl-CoA. 2 Reduced ferredoxin + Succinyl-CoA + CO2 + 2 H+ <=> 2 Oxidized ferredoxin + 2-Oxoglutarate + CoA (R01197, EC 1.2.7.11, 1.2.7.3). Catalysed by 2-oxoglutarate/2-oxoacid ferredoxin oxidoreductase subunit alpha: A4V02_02515, A4V02_04890; 2-oxoglutarate/2-oxoacid ferredoxin oxidoreductase subunit beta: A4V02_02510, A4V02_04895; 2-oxoglutarate ferredoxin oxidoreductase subunit delta: A4V02_02520; 2-oxoglutarate ferredoxin oxidoreductase subunit gamma: A4V02_02505.
* 2-Oxoglutarate => Succinyl-CoA. 2-Oxoglutarate + CoA + NAD+ <=> Succinyl-CoA + CO2 + NADH + H+ (R08549, EC 1.2.1.105). Catalysed by dihydrolipoyl dehydrogenase: A4V02_05870.
* 2-Oxoadipate => Glutaryl-CoA. 2-Oxoadipate + CoA + NAD+ <=> Glutaryl-CoA + CO2 + NADH + H+ (R01933, EC 1.2.1.-). Catalysed by dihydrolipoyl dehydrogenase: A4V02_05870.
* 3-Methyl-2-oxobutanoic acid => 2-Methylpropanoyl-CoA. 3-Methyl-2-oxobutanoic acid + CoA + NAD+ <=> 2-Methylpropanoyl-CoA + CO2 + NADH + H+ (R01210, EC 1.2.1.25). Catalysed by dihydrolipoyl dehydrogenase: A4V02_05870.
* 2-Oxobutanoate <=> (S)-2-Aminobutanoate. (S)-2-Aminobutanoate + 2-Oxoglutarate <=> 2-Oxobutanoate + L-Glutamate (R10991, EC 2.6.1.42). Catalysed by branched-chain amino acid aminotransferase: A4V02_12055.
* (S)-3-Methyl-2-oxopentanoic acid => (S)-2-Methylbutanoyl-CoA. (S)-3-Methyl-2-oxopentanoic acid + CoA + NAD+ <=> (S)-2-Methylbutanoyl-CoA + CO2 + NADH + H+ (R03171, EC 1.2.1.25). Catalysed by dihydrolipoyl dehydrogenase: A4V02_05870.
* Oxaloacetate <=> L-Aspartate. L-Aspartate + 2-Oxoglutarate <=> Oxaloacetate + L-Glutamate (R00355, EC 2.6.1.1). Catalysed by aspartate aminotransferase: A4V02_04875, A4V02_06575.
* alpha-Isopropylmalate => (2R,3S)-3-Isopropylmalate. (2R,3S)-3-Isopropylmalate <=> alpha-Isopropylmalate (R10170, EC 4.2.1.33). Catalysed by 3-isopropylmalate/(R)-2-methylmalate dehydratase large subunit: A4V02_04220; 3-isopropylmalate/(R)-2-methylmalate dehydratase small subunit: A4V02_04225.
* (2R,3S)-3-Isopropylmalate => 4-Methyl-2-oxopentanoate. (2R,3S)-3-Isopropylmalate + NAD+ <=> 4-Methyl-2-oxopentanoate + CO2 + NADH + H+ (R10052, EC 1.1.1.85). Catalysed by 3-isopropylmalate dehydrogenase: A4V02_04230.
* 4-Methyl-2-oxopentanoate <=> L-Leucine. L-Leucine + 2-Oxoglutarate <=> 4-Methyl-2-oxopentanoate + L-Glutamate (R01090, EC 2.6.1.42). Catalysed by branched-chain amino acid aminotransferase: A4V02_12055.
* 4-Methyl-2-oxopentanoate => 3-Methylbutanoyl-CoA. 4-Methyl-2-oxopentanoate + CoA + NAD+ <=> 3-Methylbutanoyl-CoA + CO2 + NADH + H+ (R01651, EC 1.2.1.25). Catalysed by dihydrolipoyl dehydrogenase: A4V02_05870.
* 2-(2'-Methylthio)ethylmalic acid <=> 3-(2'-Methylthio)ethylmalic acid (R08620, EC 4.2.1.170). Catalysed by 3-isopropylmalate/(R)-2-methylmalate dehydratase large subunit: A4V02_04220.
* Links 2-Oxo-5-methylthiopentanoic acid and Homomethionine. 2-Oxo-5-methylthiopentanoic acid + L-Amino acid <=> Homomethionine + 2-Oxo acid (R08622, EC 2.6.1.-). Catalysed by branched-chain amino acid aminotransferase: A4V02_12055.
* 2-(3'-Methylthio)propylmalic acid <=> 3-(3'-Methylthio)propylmalic acid (R08624, EC 4.2.1.170). Catalysed by 3-isopropylmalate/(R)-2-methylmalate dehydratase large subunit: A4V02_04220.
* Links 2-Oxo-6-methylthiohexanoic acid and Dihomomethionine. 2-Oxo-6-methylthiohexanoic acid + L-Amino acid <=> Dihomomethionine + 2-Oxo acid (R08626, EC 2.6.1.-). Catalysed by branched-chain amino acid aminotransferase: A4V02_12055.
* 2-(4'-Methylthio)butylmalic acid <=> 3-(4'-Methylthio)butylmalic acid (R08628, EC 4.2.1.170). Catalysed by 3-isopropylmalate/(R)-2-methylmalate dehydratase large subunit: A4V02_04220.
* 2-(5'-Methylthio)pentylmalic acid <=> 3-(5'-Methylthio)pentylmalic acid (R08634, EC 4.2.1.170). Catalysed by 3-isopropylmalate/(R)-2-methylmalate dehydratase large subunit: A4V02_04220.
* 2-(6'-Methylthio)hexylmalic acid <=> 3-(6'-Methylthio)hexylmalic acid (R08641, EC 4.2.1.170). Catalysed by 3-isopropylmalate/(R)-2-methylmalate dehydratase large subunit: A4V02_04220.
* 2-(7'-Methylthio)heptylmalic acid <=> 3-(7'-Methylthio)heptylmalic acid (R08645, EC 4.2.1.170). Catalysed by 3-isopropylmalate/(R)-2-methylmalate dehydratase large subunit: A4V02_04220.

Modules complete in this genome:
* Valine/isoleucine biosynthesis, pyruvate => valine / 2-oxobutanoate => isoleucine (M00019)
* Leucine biosynthesis, 2-oxoisovalerate => 2-oxoisocaproate (M00432)
* Pyruvate oxidation, pyruvate => acetyl-CoA (M00307)
